Glycine and Serine Metabolism in an organism or community that the file does not name
Subsystem of SRR9274794.asm1 (Gibbons-Lab/2021_microbiome_course_data), a genome-scale metabolic model of an organism or community that the file does not name. It holds 10 reactions and 13 genes.
The model file names no subsystems; reactions are grouped by the subsystem or pathway that their identifiers have in BiGG, VMH, KEGG or MetaCyc, so a group may be only a fragment of its pathway.

reaction | equation | compartment | EC | gene rule | PMID
(S)-alpha-hydroxyglutarate dehydrogenase | (S)-2-Hydroxyglutarate + NAD+ <=> 2-Oxoglutarate + H+ + NADH | cytosol | 1.1.1.272, 1.1.1.399 | k141_25_22 | -
Glycerate kinase | ATP + (R)-Glycerate => D-Glycerate 2-phosphate + ADP + H+ | cytosol | 2.7.1.165, 2.7.1.31 | k141_54_46 | -
Homoserine dehydrogenase  NADH   irreversible | L-Aspartate 4-semialdehyde + H+ + NADH => L-Homoserine + NAD+ | cytosol | 1.1.1.3 | k141_68_47 | -
Phosphoglycerate dehydrogenase | 3-Phospho-D-glycerate + NAD+ => 3-Phosphohydroxypyruvate + H+ + NADH | cytosol | 1.1.1.95 | k141_16_32 or k141_25_22 or k141_30_2 or (k141_16_32 and k141_25_22) | -
Phosphoserine transaminase | 3-Phosphohydroxypyruvate + L-Glutamate => 2-Oxoglutarate + O-Phospho-L-serine | cytosol | 2.6.1.52 | k141_14_29 | -
Phosphoserine phosphatase (L-serine) | H2O + O-Phospho-L-serine => Phosphate + L-Serine | cytosol | 3.1.3.3 | k141_13_7 or k141_22_28 or (k141_13_7 and k141_71_73) | -
Glycine hydroxymethyltransferase, reversible | L-Serine + 5,6,7,8-Tetrahydrofolate <=> Glycine + H2O + 5,10-Methylenetetrahydrofolate | cytosol | 2.1.2.1 | k141_47_29 | -
L-serine deaminase | L-Serine => Ammonium + Pyruvate | cytosol | 4.3.1.15, 4.3.1.17, 4.3.1.19 | k141_2_15 or k141_47_12 | -
D-serine deaminase | D-Serine => Ammonium + Pyruvate | cytosol | 4.3.1.18 | k141_47_12 | -
L-threonine dehydrogenase | NAD+ + L-Threonine => L-2-Amino-3-oxobutanoate + H+ + NADH | cytosol | 1.1.1.103 | k141_14_44 | -

Genes: k141_25_22, k141_47_29, k141_54_46, k141_68_47, k141_16_32, k141_30_2, k141_14_29, k141_13_7, k141_22_28, k141_71_73, k141_47_12, k141_2_15, k141_14_44